2-Oxocarboxylic acid metabolism - Campylobacter fetus subsp. venerealis 84-112
KEGG pathway cfz01210
Organism: Campylobacter fetus subsp. venerealis 84-112 (Prokaryotes > Bacteria > Campylobacterota > Campylobacter)
Projected from a reference pathway through KEGG orthologs, so not all of it need apply to this organism.
Class: Pathway map

Valine/isoleucine biosynthesis, pyruvate => valine / 2-oxobutanoate => isoleucine (module M00019, complete in this genome)
(1) Pyruvate => (S)-2-Acetolactate. (S)-2-Acetolactate + CO2 <=> 2 Pyruvate (R00226, EC 2.2.1.6). Catalysed by acetolactate synthase I/II/III large subunit: CSG_11740; acetolactate synthase I/III small subunit: CSG_11730.
(2) (S)-2-Acetolactate <=> 3-Hydroxy-3-methyl-2-oxobutanoic acid (R05071, EC 1.1.1.86). Catalysed by ketol-acid reductoisomerase: CSG_8680.
(3) 3-Hydroxy-3-methyl-2-oxobutanoic acid => (R)-2,3-Dihydroxy-3-methylbutanoate. (R)-2,3-Dihydroxy-3-methylbutanoate + NADP+ <=> 3-Hydroxy-3-methyl-2-oxobutanoic acid + NADPH + H+ (R04440, EC 1.1.1.86). Catalysed by ketol-acid reductoisomerase: CSG_8680.
  Alternative to steps 2-3: (S)-2-Acetolactate => (R)-2,3-Dihydroxy-3-methylbutanoate. (R)-2,3-Dihydroxy-3-methylbutanoate + NADP+ <=> (S)-2-Acetolactate + NADPH + H+ (R04439, EC 1.1.1.86). Catalysed by ketol-acid reductoisomerase: CSG_8680.
(4) (R)-2,3-Dihydroxy-3-methylbutanoate => 3-Methyl-2-oxobutanoic acid. (R)-2,3-Dihydroxy-3-methylbutanoate <=> 3-Methyl-2-oxobutanoic acid + H2O (R04441, EC 4.2.1.9). Catalysed by dihydroxy-acid dehydratase: CSG_18820.
(5) 3-Methyl-2-oxobutanoic acid <=> L-Valine. L-Valine + 2-Oxoglutarate <=> 3-Methyl-2-oxobutanoic acid + L-Glutamate (R01214, EC 2.6.1.42). Catalysed by branched-chain amino acid aminotransferase: CSG_3850.
(6) New starting compound: 2-Oxobutanoate => (S)-2-Aceto-2-hydroxybutanoate. Pyruvate + 2-Oxobutanoate <=> (S)-2-Aceto-2-hydroxybutanoate + CO2 (R08648, EC 2.2.1.6). Catalysed by acetolactate synthase I/II/III large subunit: CSG_11740; acetolactate synthase I/III small subunit: CSG_11730.
(7) (S)-2-Aceto-2-hydroxybutanoate <=> (R)-3-Hydroxy-3-methyl-2-oxopentanoate (R05069, EC 1.1.1.86). Catalysed by ketol-acid reductoisomerase: CSG_8680.
(8) (R)-3-Hydroxy-3-methyl-2-oxopentanoate => (R)-2,3-Dihydroxy-3-methylpentanoate. (R)-2,3-Dihydroxy-3-methylpentanoate + NADP+ <=> (R)-3-Hydroxy-3-methyl-2-oxopentanoate + NADPH + H+ (R05068, EC 1.1.1.86). Catalysed by ketol-acid reductoisomerase: CSG_8680.
(9) (R)-2,3-Dihydroxy-3-methylpentanoate => (S)-3-Methyl-2-oxopentanoic acid. (R)-2,3-Dihydroxy-3-methylpentanoate <=> (S)-3-Methyl-2-oxopentanoic acid + H2O (R05070, EC 4.2.1.9). Catalysed by dihydroxy-acid dehydratase: CSG_18820.
(10) (S)-3-Methyl-2-oxopentanoic acid <=> L-Isoleucine. L-Isoleucine + 2-Oxoglutarate <=> (S)-3-Methyl-2-oxopentanoic acid + L-Glutamate (R02199, EC 2.6.1.42). Catalysed by branched-chain amino acid aminotransferase: CSG_3850.

Citrate cycle, first carbon oxidation, oxaloacetate => 2-oxoglutarate (module M00010, complete in this genome)
(1) Oxaloacetate + Acetyl-CoA => Citrate. Citrate + CoA <=> Acetyl-CoA + H2O + Oxaloacetate (R00351, EC 2.3.3.1). Catalysed by citrate synthase: CSG_2610.
(2) Citrate => Isocitrate. Citrate <=> cis-Aconitate + H2O (R01325, EC 4.2.1.3). Catalysed by aconitate hydratase 2 / 2-methylisocitrate dehydratase: CSG_9970. Then: Isocitrate <=> cis-Aconitate + H2O (R01900, EC 4.2.1.3). Catalysed by aconitate hydratase 2 / 2-methylisocitrate dehydratase: CSG_9970. Alternatively: Citrate <=> Isocitrate (R01324, EC 4.2.1.3). Catalysed by aconitate hydratase 2 / 2-methylisocitrate dehydratase: CSG_9970.
(3) Isocitrate => 2-Oxoglutarate. Isocitrate + NADP+ <=> Oxalosuccinate + NADPH + H+ (R01899, EC 1.1.1.42). Catalysed by isocitrate dehydrogenase: Isocitrate dehydrogenase [NADP] (CSG_10790). Then: Oxalosuccinate <=> 2-Oxoglutarate + CO2 (R00268, EC 1.1.1.42). Catalysed by isocitrate dehydrogenase: Isocitrate dehydrogenase [NADP]. Alternatively: Isocitrate + NADP+ <=> 2-Oxoglutarate + CO2 + NADPH + H+ (R00267, EC 1.1.1.42). Catalysed by isocitrate dehydrogenase: Isocitrate dehydrogenase [NADP].

Ornithine biosynthesis, glutamate => ornithine (module M00028, complete in this genome)
(1) L-Glutamate => N-Acetyl-L-glutamate. Acetyl-CoA + L-Glutamate <=> CoA + N-Acetyl-L-glutamate (R00259, EC 2.3.1.1). Catalysed by amino-acid N-acetyltransferase: CSG_8090; glutamate N-acetyltransferase / amino-acid N-acetyltransferase: CSG_10210.
(2) N-Acetyl-L-glutamate => N-Acetyl-L-glutamate 5-phosphate. ATP + N-Acetyl-L-glutamate <=> ADP + N-Acetyl-L-glutamate 5-phosphate (R02649, EC 2.7.2.8). Catalysed by acetylglutamate kinase: CSG_9130.
(3) N-Acetyl-L-glutamate 5-phosphate => N-Acetyl-L-glutamate 5-semialdehyde. N-Acetyl-L-glutamate 5-semialdehyde + Orthophosphate + NADP+ <=> N-Acetyl-L-glutamate 5-phosphate + NADPH + H+ (R03443, EC 1.2.1.38). Catalysed by N-acetyl-gamma-glutamyl-phosphate reductase: CSG_4080.
(4) N-Acetyl-L-glutamate 5-semialdehyde => N-Acetylornithine. N-Acetylornithine + 2-Oxoglutarate <=> N-Acetyl-L-glutamate 5-semialdehyde + L-Glutamate (R02283, EC 2.6.1.11). Catalysed by acetylornithine/N-succinyldiaminopimelate aminotransferase: CSG_10670.
(5) N-Acetylornithine => L-Ornithine. N-Acetylornithine + L-Glutamate <=> L-Ornithine + N-Acetyl-L-glutamate (R02282, EC 2.3.1.35). Catalysed by glutamate N-acetyltransferase / amino-acid N-acetyltransferase: CSG_10210.

Leucine biosynthesis, 2-oxoisovalerate => 2-oxoisocaproate (module M00432, complete in this genome)
(1) 3-Methyl-2-oxobutanoic acid + Acetyl-CoA => alpha-Isopropylmalate. alpha-Isopropylmalate + CoA <=> Acetyl-CoA + 3-Methyl-2-oxobutanoic acid + H2O (R01213, EC 2.3.3.13). Catalysed by 2-isopropylmalate synthase: CSG_14840.
(2) alpha-Isopropylmalate => (2R,3S)-3-Isopropylmalate. alpha-Isopropylmalate <=> 2-Isopropylmaleate + H2O (R03968, EC 4.2.1.33). Catalysed by 3-isopropylmalate/(R)-2-methylmalate dehydratase large subunit: CSG_2780; 3-isopropylmalate/(R)-2-methylmalate dehydratase small subunit: CSG_9740. Then: (2R,3S)-3-Isopropylmalate <=> 2-Isopropylmaleate + H2O (R04001, EC 4.2.1.33). Catalysed by 3-isopropylmalate/(R)-2-methylmalate dehydratase large subunit: CSG_2780; 3-isopropylmalate/(R)-2-methylmalate dehydratase small subunit: CSG_9740.
(3) (2R,3S)-3-Isopropylmalate => 4-Methyl-2-oxopentanoate. (2R,3S)-3-Isopropylmalate + NAD+ <=> (2S)-2-Isopropyl-3-oxosuccinate + NADH + H+ (R04426, EC 1.1.1.85). Catalysed by 3-isopropylmalate dehydrogenase: CSG_9750. Then: 4-Methyl-2-oxopentanoate + CO2 <=> (2S)-2-Isopropyl-3-oxosuccinate (R01652). Non-enzymatic.

Isoleucine biosynthesis, pyruvate => 2-oxobutanoate (module M00535, partly present)
(1) Pyruvate => (R)-2-Methylmalate. Reaction R07399. No gene is listed for this step.
(2) (R)-2-Methylmalate => 2-Methylmaleate. (R)-2-Methylmalate <=> 2-Methylmaleate + H2O (R03896, EC 4.2.1.35). Catalysed by 3-isopropylmalate/(R)-2-methylmalate dehydratase large subunit: CSG_2780; 3-isopropylmalate/(R)-2-methylmalate dehydratase small subunit: CSG_9740.
(3) 2-Methylmaleate => D-erythro-3-Methylmalate. 2-Methylmaleate + H2O <=> D-erythro-3-Methylmalate (R03898, EC 4.2.1.35). Catalysed by 3-isopropylmalate/(R)-2-methylmalate dehydratase large subunit: CSG_2780; 3-isopropylmalate/(R)-2-methylmalate dehydratase small subunit: CSG_9740.
(4) D-erythro-3-Methylmalate => 2-Oxobutanoate. 2-Oxobutanoate + CO2 + NADH + H+ <=> D-erythro-3-Methylmalate + NAD+ (R00994, EC 1.1.1.85). Catalysed by 3-isopropylmalate dehydrogenase: CSG_9750.

Further reactions
  L-Aspartate => 4-Phospho-L-aspartate. ATP + L-Aspartate <=> ADP + 4-Phospho-L-aspartate (R00480, EC 2.7.2.4). Catalysed by aspartate kinase: CSG_8790.
  4-Phospho-L-aspartate => L-Aspartate 4-semialdehyde. L-Aspartate 4-semialdehyde + Orthophosphate + NADP+ <=> 4-Phospho-L-aspartate + NADPH + H+ (R02291, EC 1.2.1.11). Catalysed by aspartate-semialdehyde dehydrogenase: CSG_15950.
  Links 2-Oxoglutarate + L-Phenylalanine and L-Glutamate + Phenylpyruvate. L-Phenylalanine + 2-Oxoglutarate <=> Phenylpyruvate + L-Glutamate (R00694, EC 2.6.1.1). Catalysed by aspartate aminotransferase: CSG_10950.
  Links 2-Oxoglutarate + L-Tyrosine and L-Glutamate + 3-(4-Hydroxyphenyl)pyruvate. L-Tyrosine + 2-Oxoglutarate <=> 3-(4-Hydroxyphenyl)pyruvate + L-Glutamate (R00734, EC 2.6.1.1). Catalysed by aspartate aminotransferase: CSG_10950.
  2-Oxoglutarate => Succinyl-CoA. 2 Reduced ferredoxin + Succinyl-CoA + CO2 + 2 H+ <=> 2 Oxidized ferredoxin + 2-Oxoglutarate + CoA (R01197, EC 1.2.7.11, 1.2.7.3). Catalysed by 2-oxoglutarate/2-oxoacid ferredoxin oxidoreductase subunit alpha: CSG_10840; 2-oxoglutarate/2-oxoacid ferredoxin oxidoreductase subunit beta: CSG_10850; 2-oxoglutarate ferredoxin oxidoreductase subunit delta: CSG_10830; 2-oxoglutarate ferredoxin oxidoreductase subunit gamma: CSG_10860.
  Pyruvate => Acetyl-CoA. 2 Reduced ferredoxin + Acetyl-CoA + CO2 + 2 H+ <=> 2 Oxidized ferredoxin + Pyruvate + CoA (R01196, EC 1.2.7.1, 1.2.7.11). Catalysed by 2-oxoglutarate/2-oxoacid ferredoxin oxidoreductase subunit alpha: CSG_10840; 2-oxoglutarate/2-oxoacid ferredoxin oxidoreductase subunit beta: CSG_10850; pyruvate-ferredoxin/flavodoxin oxidoreductase: CSG_4720.
  Pyruvate => Acetyl-CoA. Pyruvate + CoA + Oxidized flavodoxin <=> Acetyl-CoA + CO2 + Reduced flavodoxin (R10866, EC 1.2.8.1). Catalysed by pyruvate-ferredoxin/flavodoxin oxidoreductase: CSG_4720.
  2-Oxobutanoate <=> (S)-2-Aminobutanoate. (S)-2-Aminobutanoate + 2-Oxoglutarate <=> 2-Oxobutanoate + L-Glutamate (R10991, EC 2.6.1.42). Catalysed by branched-chain amino acid aminotransferase: CSG_3850.
  Oxaloacetate <=> L-Aspartate. L-Aspartate + 2-Oxoglutarate <=> Oxaloacetate + L-Glutamate (R00355, EC 2.6.1.1). Catalysed by aspartate aminotransferase: CSG_10950.
  alpha-Isopropylmalate => (2R,3S)-3-Isopropylmalate. (2R,3S)-3-Isopropylmalate <=> alpha-Isopropylmalate (R10170, EC 4.2.1.33). Catalysed by 3-isopropylmalate/(R)-2-methylmalate dehydratase large subunit: CSG_2780; 3-isopropylmalate/(R)-2-methylmalate dehydratase small subunit: CSG_9740.
  (2R,3S)-3-Isopropylmalate => 4-Methyl-2-oxopentanoate. (2R,3S)-3-Isopropylmalate + NAD+ <=> 4-Methyl-2-oxopentanoate + CO2 + NADH + H+ (R10052, EC 1.1.1.85). Catalysed by 3-isopropylmalate dehydrogenase: CSG_9750.
  4-Methyl-2-oxopentanoate <=> L-Leucine. L-Leucine + 2-Oxoglutarate <=> 4-Methyl-2-oxopentanoate + L-Glutamate (R01090, EC 2.6.1.42). Catalysed by branched-chain amino acid aminotransferase: CSG_3850.
  2-(2'-Methylthio)ethylmalic acid <=> 3-(2'-Methylthio)ethylmalic acid (R08620, EC 4.2.1.170). Catalysed by 3-isopropylmalate/(R)-2-methylmalate dehydratase large subunit: CSG_2780.
  Links 2-Oxo-5-methylthiopentanoic acid and Homomethionine. 2-Oxo-5-methylthiopentanoic acid + L-Amino acid <=> Homomethionine + 2-Oxo acid (R08622, EC 2.6.1.-). Catalysed by branched-chain amino acid aminotransferase: CSG_3850.
  2-(3'-Methylthio)propylmalic acid <=> 3-(3'-Methylthio)propylmalic acid (R08624, EC 4.2.1.170). Catalysed by 3-isopropylmalate/(R)-2-methylmalate dehydratase large subunit: CSG_2780.
  Links 2-Oxo-6-methylthiohexanoic acid and Dihomomethionine. 2-Oxo-6-methylthiohexanoic acid + L-Amino acid <=> Dihomomethionine + 2-Oxo acid (R08626, EC 2.6.1.-). Catalysed by branched-chain amino acid aminotransferase: CSG_3850.
  2-(4'-Methylthio)butylmalic acid <=> 3-(4'-Methylthio)butylmalic acid (R08628, EC 4.2.1.170). Catalysed by 3-isopropylmalate/(R)-2-methylmalate dehydratase large subunit: CSG_2780.
  2-(5'-Methylthio)pentylmalic acid <=> 3-(5'-Methylthio)pentylmalic acid (R08634, EC 4.2.1.170). Catalysed by 3-isopropylmalate/(R)-2-methylmalate dehydratase large subunit: CSG_2780.
  2-(6'-Methylthio)hexylmalic acid <=> 3-(6'-Methylthio)hexylmalic acid (R08641, EC 4.2.1.170). Catalysed by 3-isopropylmalate/(R)-2-methylmalate dehydratase large subunit: CSG_2780.
  2-(7'-Methylthio)heptylmalic acid <=> 3-(7'-Methylthio)heptylmalic acid (R08645, EC 4.2.1.170). Catalysed by 3-isopropylmalate/(R)-2-methylmalate dehydratase large subunit: CSG_2780.

Modules complete in this genome
  Valine/isoleucine biosynthesis, pyruvate => valine / 2-oxobutanoate => isoleucine (M00019)
  Ornithine biosynthesis, glutamate => ornithine (M00028)
  Citrate cycle, first carbon oxidation, oxaloacetate => 2-oxoglutarate (M00010)
  Leucine biosynthesis, 2-oxoisovalerate => 2-oxoisocaproate (M00432)
  Pyruvate oxidation, pyruvate => acetyl-CoA (M00307)
